MegaModel for ASV00336;seqs=68229;samples=314 from 1 members (ModelSEED/MicrobiomeNotebooks): Nucleotide Salvage Pathway
Organism: Blautia hydrogenotrophica DSM 10507
49 reactions and 26 genes.
The model file names no subsystems; reactions are grouped by the subsystem or pathway that their identifiers have in BiGG, VMH, KEGG or MetaCyc, so a group may be only a fragment of its pathway.

1. Adenylate Kinase, EC 2.7.4.3
   AMP + ATP <=> 2 ADP  (cytosol)
   Genes: 476272.5.2264_17.peg

2. Adentylate Kinase (GTP), EC 2.7.4.10, 2.7.4.4
   AMP + GTP <=> GDP + ADP  (cytosol)
   Genes: 476272.5.2264_17.peg

3. Cytidylate Kinase (CMP), EC 2.7.4.14, 2.7.4.25
   ATP + CMP <=> ADP + CDP  (cytosol)
   Genes: 476272.5.peg.1496 or 476272.5.peg.201 or 476272.5.peg.2516 or 476272.5.peg.300

4. Cytidylate Kinase (dCMP), EC 2.7.4.13, 2.7.4.14, 2.7.4.25
   dCMP + ATP <=> ADP + dCDP  (cytosol)
   Genes: 476272.5.peg.1496 or 476272.5.peg.201 or 476272.5.peg.2516 or 476272.5.peg.300

5. Deoxyguanylate Kinase (dGMP:ATP), EC 2.7.4.12, 2.7.4.13, 2.7.4.8
   dGMP + ATP <=> ADP + dGDP  (cytosol)
   Genes: 476272.5.peg.1512

6. Nicotinate-Nucleotide Adenylyltransferase, EC 2.7.7.1, 2.7.7.18
   ATP + proton + Nicotinate D-ribonucleotide => Deamino-NAD+ + Diphosphate  (cytosol)
   Genes: 476272.5.211.peg

7. 5-Nucleotidase (dCMP), EC 3.1.3.5, 3.1.3.89
   dCMP + Water => Deoxycytidine + hydrogenphosphate  (cytosol)
   Genes: 476272.5.peg.1854

8. Deoxycytidine Deaminase, EC 3.5.4.5
   Deoxycytidine + Water + proton => Deoxyuridine + Ammonium  (cytosol)
   Genes: 476272.5.peg.2134

9. Deoxyuridine Phosphorylase, EC 2.4.2.1, 2.4.2.2, 2.4.2.3, 2.4.2.4
   Deoxyuridine + hydrogenphosphate <=> 2-Deoxy-D-ribose 1-phosphate + uracil  (cytosol)
   Genes: 476272.5.peg.2166

10. Purine-Nucleoside Phosphorylase (Deoxyadenosine), EC 2.4.2.1
   2-deoxyadenosine + hydrogenphosphate <=> 2-Deoxy-D-ribose 1-phosphate + Adenine  (cytosol)
   Genes: 476272.5.peg.2166

11. Purine-Nucleoside Phosphorylase (Deoxyguanosine), EC 2.4.2.1, 2.4.2.4
   Deoxyguanosine + hydrogenphosphate <=> 2-Deoxy-D-ribose 1-phosphate + Guanine  (cytosol)
   Genes: 476272.5.peg.2166

12. Purine-Nucleoside Phosphorylase (Deoxyinosine), EC 2.4.2.1, 2.4.2.4
   Deoxyinosine + hydrogenphosphate <=> 2-Deoxy-D-ribose 1-phosphate + Hypoxanthine  (cytosol)
   Genes: 476272.5.peg.2166

13. Hypoxanthine Phosphoribosyltransferase (Hypoxanthine), EC 2.4.2.8
   Hypoxanthine + 5-Phospho-alpha-D-ribose 1-diphosphate => IMP + Diphosphate  (cytosol)
   Genes: 476272.5.peg.2118

14. 5-Nucleotidase (IMP), EC 3.1.3.5, 3.1.3.99
   Water + IMP => Inosine + hydrogenphosphate  (cytosol)
   Genes: 476272.5.peg.1854

15. Inosine hydrolase, EC 3.2.2.8
   Inosine + Water => Hypoxanthine + D-ribose  (cytosol)
   Genes: 476272.5.peg.3078

16. Purine-Nucleoside Phosphorylase (Inosine), EC 2.4.2.1, 2.4.2.15
   Inosine + hydrogenphosphate <=> Hypoxanthine + alpha-D-Ribose 1-phosphate  (cytosol)
   Genes: 476272.5.peg.2166

17. Purine-Nucleoside Phosphorylase (Adenosine), EC 2.4.2.1
   Adenosine + hydrogenphosphate <=> Adenine + alpha-D-Ribose 1-phosphate  (cytosol)
   Genes: 476272.5.peg.2166

18. Adenine Phosphoribosyltransferase, EC 2.4.2.7, 2.4.2.8
   5-Phospho-alpha-D-ribose 1-diphosphate + Adenine => AMP + Diphosphate  (cytosol)
   Genes: 476272.5.peg.47

19. Purine-Nucleoside Phosphorylase (Guanosine), EC 2.4.2.1, 2.4.2.15
   Guanosine + hydrogenphosphate <=> Guanine + alpha-D-Ribose 1-phosphate  (cytosol)
   Genes: 476272.5.peg.2166

20. Guanine Phosphoribosyltransferase, EC 2.4.2.22, 2.4.2.7, 2.4.2.8
   Guanine + 5-Phospho-alpha-D-ribose 1-diphosphate => GMP + Diphosphate  (cytosol)
   Genes: 476272.5.peg.2118

21. Guanylate Kinase (GMP:ATP), EC 2.7.4.8
   ATP + GMP <=> ADP + GDP  (cytosol)
   Genes: 476272.5.peg.1512

22. 5-Nucleotidase (GMP), EC 3.1.3.5
   GMP + Water => Guanosine + hydrogenphosphate  (cytosol)
   Genes: 476272.5.peg.1854

23. Purine-Nucleoside Phosphorylase (Xanthosine), EC 2.4.2.-, 2.4.2.1
   hydrogenphosphate + xanthosine <=> Xanthine + alpha-D-Ribose 1-phosphate  (cytosol)
   Genes: 476272.5.peg.2166

24. Pyrimidine-Nucleoside Phosphorylase (Uracil), EC 2.4.2.2, 2.4.2.3
   hydrogenphosphate + Uridine <=> alpha-D-Ribose 1-phosphate + uracil  (cytosol)
   Genes: 476272.5.peg.1152 or 476272.5.peg.2133

25. uracil phosphoribosyltransferase, EC 2.4.2.9
   5-Phospho-alpha-D-ribose 1-diphosphate + uracil => Diphosphate + UMP  (cytosol)
   Genes: 476272.5.peg.3238

26. 5-Nucleotidase (UMP), EC 3.1.3.5
   Water + UMP => hydrogenphosphate + Uridine  (cytosol)
   Genes: 476272.5.peg.1854

27. Uridine Kinase (ATP:Uridine), EC 2.7.1.213, 2.7.1.48
   ATP + Uridine => ADP + proton + UMP  (cytosol)
   Genes: 476272.5.peg.2544

28. UMP Kinase, EC 2.7.4.14, 2.7.4.22, 2.7.4.4
   ATP + UMP <=> ADP + UDP  (cytosol)
   Genes: 476272.5.peg.2518

29. uridine kinase (GTP:Uridine), EC 2.7.1.48
   GTP + Uridine => GDP + proton + UMP  (cytosol)
   Genes: 476272.5.peg.2544

30. xanthine phosphoribosyltransferase, EC 2.4.2.22, 2.4.2.8
   5-Phospho-alpha-D-ribose 1-diphosphate + Xanthine => Diphosphate + Xanthosine 5-phosphate  (cytosol)
   Genes: 476272.5.522.peg

31. 5-Nucleotidase (XMP), EC 3.1.3.5
   Water + Xanthosine 5-phosphate => xanthosine + hydrogenphosphate  (cytosol)
   Genes: 476272.5.peg.1854

32. Xanthosine hydrolase, EC 3.2.2.8
   Water + xanthosine => D-ribose + Xanthine  (cytosol)
   Genes: 476272.5.peg.3078

33. 5-Nucleotidase (CMP), EC 3.1.3.5, 3.1.3.91
   CMP + Water => Cytidine + hydrogenphosphate  (cytosol)
   Genes: 476272.5.peg.1854

34. Cytidine Deaminase, EC 3.5.4.5
   Cytidine + Water + proton => Uridine + Ammonium  (cytosol)
   Genes: 476272.5.peg.2134

35. ATPcytidine 5-Phosphotransferase, EC 2.7.1.213, 2.7.1.48
   ATP + Cytidine => ADP + CMP + proton  (cytosol)
   Genes: 476272.5.peg.2544

36. cytidine kinase (GTP), EC 2.7.1.213, 2.7.1.48
   Cytidine + GTP => CMP + GDP + proton  (cytosol)
   Genes: 476272.5.peg.2544

37. 5-Nucleotidase (dAMP), EC 3.1.3.5, 3.1.3.89
   dAMP(2-) + Water => 2-deoxyadenosine + hydrogenphosphate  (cytosol)
   Genes: 476272.5.peg.1854

38. 5-Nucleotidase (AMP), EC 3.1.3.5
   AMP + Water => Adenosine + hydrogenphosphate  (cytosol)
   Genes: 476272.5.peg.1854

39. 5-Nucleotidase (dGMP), EC 3.1.3.5, 3.1.3.89
   dGMP + Water => Deoxyguanosine + hydrogenphosphate  (cytosol)
   Genes: 476272.5.peg.1854

40. ribonucleoside-triphosphate reductase (ATP), EC 1.17.4.2
   ATP + Reduced thioredoxin => dATP + Water + Oxidized thioredoxin  (cytosol)
   Genes: 476272.5.peg.2591 or 476272.5.peg.931

41. ribonucleoside-triphosphate reductase (GTP), EC 1.17.4.2
   GTP + Reduced thioredoxin => dGTP + Water + Oxidized thioredoxin  (cytosol)
   Genes: 476272.5.peg.2591 or 476272.5.peg.931

42. Nucleoside triphosphate tripolyhydrolase, EC 3.1.5.1
   dGTP + Water => Deoxyguanosine + triphosphate(5-)  (cytosol)
   Genes: 476272.5.peg.1635 or 476272.5.peg.2539

43. ribonucleoside-triphosphate reductase (CTP), EC 1.17.4.2
   CTP + Reduced thioredoxin => dCTP + Water + Oxidized thioredoxin  (cytosol)
   Genes: 476272.5.peg.2591 or 476272.5.peg.931

44. ribonucleoside-triphosphate reductase (UTP), EC 1.17.4.2
   Reduced thioredoxin + UTP => dUTP + Water + Oxidized thioredoxin  (cytosol)
   Genes: 476272.5.peg.2591 or 476272.5.peg.931

45. DUTP Diphosphatase, EC 3.6.1.-, 3.6.1.23, 3.6.1.9
   dUTP + Water => dUMP + proton + Diphosphate  (cytosol)
   Genes: 476272.5.peg.735

46. 5-Nucleotidase (dUMP), EC 3.1.3.5, 3.1.3.89
   dUMP + Water => Deoxyuridine + hydrogenphosphate  (cytosol)
   Genes: 476272.5.peg.1854 or 476272.5.peg.776

47. Thymidylate Synthase, EC 2.1.1.45
   dUMP + 5,10-Methylenetetrahydrofolate => 7,8-Dihydrofolate + dTMP  (cytosol)
   Genes: 476272.5.663_20.peg

48. DTMP Kinase, EC 2.7.4.12, 2.7.4.13, 2.7.4.9
   dTMP + ATP => ADP + dTDP  (cytosol)

49. 5-Nucleotidase (dTMP), EC 3.1.3.35, 3.1.3.5, 3.1.3.89
   dTMP + Water => Thymidine + hydrogenphosphate  (cytosol)
   Genes: 476272.5.peg.1854